# De Novo Triacylglycerol Biosynthesis TG(14:0/16:0/16:0) (SMP0095743, PW096766)

Organism: Drosophila melanogaster
Category: Metabolite Pathway / Metabolic

## Description
A triglyceride (TG, triacylglycerol, TAG, or triacylglyceride) is an ester derived from glycerol and three fatty acids. Triglycerides are the main constituents of body fat in humans and other animals, as well as vegetable fat (Wikipedia). De novo biosynthesis of triglycerides is also known as the phosphatidic acid pathway. All membrane-localized enzymes are coloured dark green in the image. First, dihydroxyacetone phosphate (or glycerone phosphate) from glycolysis is used by the cytoplasmic enzyme glycerol-3-phosphate dehydrogenase [NAD(+)] to synthesize sn-glycerol 3-phosphate. Second, the mitochondrial outer membrane enzyme glycerol-3-phosphate acyltransferase esterifies an acyl-group to the sn-1 position of sn-glycerol 3-phosphate to form 1-acyl-sn-glycerol 3-phosphate (lysophosphatidic acid or LPA). The next three steps are localized to the endoplasmic reticulum membrane. The enzyme 1-acyl-sn-glycerol-3-phosphate acyltransferase converts LPA into phosphatidic acid (1,2-diacyl-sn-glycerol 3-phosphate) by esterifying an acyl-group to the sn-2 position of the glycerol backbone. Next, phosphatidate phosphatase catalyzes the conversion of phosphatidic acid into diacylglycerol. Last, the enzyme diacylglycerol O-acyltransferase synthesizes triacylglycerol from diacylglycerol and a fatty acyl-CoA.

## Reactions and transport
1. NADH + Dihydroxyacetone phosphate + Hydrogen Ion => NAD + Glycerol 3-phosphate; catalyst: Glycerol-3-phosphate dehydrogenase [NAD(+)], cytoplasmic (Gpdh)
2. Tetradecanoyl-CoA + Glycerol 3-phosphate => Coenzyme A + LPA(14:0/0:0); catalyst: BcDNA.GH07066 (mino)
3. Transport: LPA(14:0/0:0) [Mitochondrial Outer Membrane] => LPA(14:0/0:0) [Endoplasmic Reticulum Membrane]
4. Palmityl-CoA + LPA(14:0/0:0) => Coenzyme A + PA(14:0/16:0); catalyst: 1-acyl-sn-glycerol-3-phosphate acyltransferase (Agpat1)
5. Water + PA(14:0/16:0) => DG(14:0/16:0/0:0) + Phosphate; catalyst: Phosphatidate phosphatase (wun)
6. Palmityl-CoA + DG(14:0/16:0/0:0) => Coenzyme A + TG(14:0/16:0/16:0); catalyst: O-acyltransferase (CG8112)

## Linked pathways
Glycolysis via Dihydroxyacetone phosphate

## Proteins
Putative phosphatidate phosphatase (wun, Q9V576); BcDNA.GH07066 (mino, Q9Y137); O-acyltransferase (CG8112, Q8MYW9); 1-acyl-sn-glycerol-3-phosphate acyltransferase (Agpat1, Q9VYJ4); Glycerol-3-phosphate dehydrogenase [NAD(+)], cytoplasmic (Gpdh, Q9VML0)

## Metabolites
Coenzyme A; DG(14:0/16:0/0:0); Dihydroxyacetone phosphate; Glycerol 3-phosphate; Hydrogen Ion; LPA(14:0/0:0); NAD; NADH; PA(14:0/16:0); Palmityl-CoA; Phosphate; TG(14:0/16:0/16:0); Tetradecanoyl-CoA; Water

## References
PMID 8944226, PMID 21676256, PMID 21985965, PMID 10731132, PMID 12537568, PMID 12537572, PMID 8985246